Pyruvate metabolism in Pseudomonas aeruginosa
Subsystem of Pseudomonas_aeruginosa_BLD15_1_SEED_model (liaochen1988/Source_code_for_Pseudomonas_Metabolomics_Paper), a genome-scale metabolic model of Pseudomonas aeruginosa. It holds 15 reactions and 19 genes.
The model file names no subsystems; reactions are grouped by the subsystem or pathway that their identifiers have in BiGG, VMH, KEGG or MetaCyc, so a group may be only a fragment of its pathway.

1. (S)-lactaldehyde:NAD+ oxidoreductase (rxn01053_c0), EC 1.2.1.-, 1.2.1.21, 1.2.1.22
   H2O + NAD + L-Lactaldehyde ⇌ NADH + 2 H+ + L-Lactate  (cytosol_0)
   Genes: fig|287.6641.peg.4747

2. (S)-Lactate:ferricytochrome-c 2-oxidoreductase (rxn00145_c0), EC 1.1.2.3
   2 Cytochrome c3+ + L-Lactate ⇌ Pyruvate + 2 H+ + 2 Cytochrome c2+  (cytosol_0)
   Genes: fig|287.6641.peg.5686 or fig|287.6641.peg.3171

3. Lactate ferricytochrome c 2 oxidoreductase (rxn00146_c0), EC 1.1.2.4
   2 Cytochrome c3+ + D-Lactate ⇌ Pyruvate + 2 H+ + 2 Cytochrome c2+  (cytosol_0)
   Genes: fig|287.6641.peg.4846 or fig|287.6641.peg.2381

4. Pyruvaldehyde:NAD+ oxidoreductase (rxn00149_c0), EC 1.2.1.22, 1.2.1.23, 1.2.1.3
   H2O + NAD + 2-Oxopropanal ⇌ NADH + Pyruvate + 2 H+  (cytosol_0)
   Genes: fig|287.6641.peg.3396 or fig|287.6641.peg.4505

5. ATP:pyruvate,water phosphotransferase (rxn00147_c0), EC 2.7.9.2
   H2O + ATP + Pyruvate → Phosphate + AMP + Phosphoenolpyruvate + 3 H+  (cytosol_0)
   Genes: fig|287.6641.peg.3966

6. phosphate oxaloacetate carboxy lyase adding phosphatephosphoenolpyruvate forming (rxn00251_c0), EC 4.1.1.31
   Phosphate + Oxaloacetate + H+ ⇌ H2O + CO2 + Phosphoenolpyruvate  (cytosol_0)
   Genes: fig|287.6641.peg.1405

7. Lactate NAD oxidoreductase (rxn00500_c0), EC 1.1.1.28
   NAD + D-Lactate ⇌ NADH + Pyruvate + H+  (cytosol_0)
   Genes: (fig|287.6641.peg.4846 or fig|287.6641.peg.2381) or (fig|287.6641.peg.2381 or fig|287.6641.peg.4846)

8. Lactaldehyde NAD 2 oxidoreductase (rxn01273_c0), EC 1.2.1.23
   H2O + NAD + D-Lactaldehyde ⇌ NADH + 2 H+ + D-Lactate  (cytosol_0)
   Genes: fig|287.6641.peg.4505 or fig|287.6641.peg.3396

9. diphosphate acetate phosphotransferase (rxn00230_c0), EC 2.7.2.12
   PPi + Acetate ⇌ Phosphate + Acetylphosphate  (cytosol_0)
   Genes: fig|287.6641.peg.6178

10. S Lactoylglutathione hydrolase (rxn01274_c0), EC 3.1.2.6
   H2O + (R)-S-Lactoylglutathione → GSH + H+ + D-Lactate  (cytosol_0)
   Genes: fig|287.6641.peg.3825

11. S Lactoylglutathione methylglyoxal lyase isomerizing (rxn01834_c0), EC 4.4.1.5
   (R)-S-Lactoylglutathione ⇌ GSH + 2-Oxopropanal  (cytosol_0)
   Genes: fig|287.6641.peg.5110 or fig|287.6641.peg.6059 or fig|287.6641.peg.1576

12. acetyl CoA glyoxylate C acetyltransferase thioester hydrolysing carboxymethyl forming (rxn00330_c0), EC 2.3.3.9, 4.1.3.2
   H2O + Acetyl-CoA + Glyoxalate → CoA + H+ + L-Malate  (cytosol_0)
   Genes: fig|287.6641.peg.551

13. (S)-Malate:(acceptor) oxidoreductase (rxn00935_c0), EC 1.1.5.4
   FAD + H+ + L-Malate ⇌ Oxaloacetate + FADH2  (cytosol_0)
   Genes: fig|287.6641.peg.5539 or fig|287.6641.peg.1647

14. S malate NAD oxidoreductase decarboxylating (rxn00159_c0), EC 1.1.1.38, 1.1.1.39
   NAD + L-Malate → NADH + CO2 + Pyruvate  (cytosol_0)
   Genes: fig|287.6641.peg.1627

15. (S)-Malate:NADP+ oxidoreductase(oxaloacetate-decarboxylating) (rxn00161_c0), EC 1.1.1.40
   NADP + L-Malate → NADPH + CO2 + Pyruvate  (cytosol_0)
   Genes: fig|287.6641.peg.5977

Genes: fig|287.6641.peg.5539, fig|287.6641.peg.1647, fig|287.6641.peg.4846, fig|287.6641.peg.2381, fig|287.6641.peg.3396, fig|287.6641.peg.4505, fig|287.6641.peg.3966, fig|287.6641.peg.1405, fig|287.6641.peg.5686, fig|287.6641.peg.3171, fig|287.6641.peg.4747, fig|287.6641.peg.1627, fig|287.6641.peg.6178, fig|287.6641.peg.5977, fig|287.6641.peg.3825, fig|287.6641.peg.551, fig|287.6641.peg.5110, fig|287.6641.peg.6059, fig|287.6641.peg.1576